One subsystem of P3_G9 (Mvgnu/glyclact), a genome-scale metabolic model of an organism or community that the file does not name: 3 reactions and 3 genes.
The model file names no subsystems; reactions are grouped by the subsystem or pathway that their identifiers have in BiGG, VMH, KEGG or MetaCyc, so a group may be only a fragment of its pathway.

reaction | equation | compartment | EC | gene rule | PMID
Alpha-N-arabinofuranosidase | Alpha-L-Arabinan (3 subunits) + 2 H2O -> 3 L-Arabinose | extracellular space | - | FAFGDGMC_01624 | -
Arabinose reductase | L-Arabinose + H+ + NADPH -> L Arabinitol + NADP+ | cytosol | 1.1.1.2, 1.1.1.21 | FAFGDGMC_05304 | -
Ribitol dehydrogenase | NAD+ + Ribitol <-> H+ + NADH + D-Ribulose | cytosol | 1.1.1.56 | FAFGDGMC_01642 | -

Genes: FAFGDGMC_01624, FAFGDGMC_05304, FAFGDGMC_01642

Subsystem: Pentose and glucuronate interconversions